A KEGG organism pathway
Organism: Chlamydia muridarum Nigg CM972 (Prokaryotes > Bacteria > Chlamydiota > Chlamydia)
The steps and any description are KEGG's general ones. This genome's genes are matched to them by orthology.

Reaction sequence 1 (genes listed for only part of it)
(1) GTP => 2,5-Diamino-6-(5-phospho-D-ribosylamino)pyrimidin-4(3H)-one. GTP + 4 H2O <=> Formate + 2,5-Diamino-6-(5-phospho-D-ribosylamino)pyrimidin-4(3H)-one + 2 Orthophosphate (R00425, EC 3.5.4.25). Catalysed by 3,4-dihydroxy 2-butanone 4-phosphate synthase / GTP cyclohydrolase II: Y015_00555.
(2) 2,5-Diamino-6-(5-phospho-D-ribosylamino)pyrimidin-4(3H)-one => Dihydroneopterin phosphate. 2,5-Diamino-6-(5-phospho-D-ribosylamino)pyrimidin-4(3H)-one <=> Dihydroneopterin phosphate + H2O (R11072, EC 4.2.1.160). Catalysed by 2,5-diamino-6-(5-phospho-D-ribosylamino)pyrimidin-4(3H)-one isomerase/dehydratase: Y015_03180.
(3) Dihydroneopterin phosphate => 7,8-Dihydroneopterin. Reaction R04621. No gene is listed for this step.
(4) 7,8-Dihydroneopterin => 6-(Hydroxymethyl)-7,8-dihydropterin. 7,8-Dihydroneopterin <=> Glycolaldehyde + 6-(Hydroxymethyl)-7,8-dihydropterin (R03504, EC 4.1.2.25). Catalysed by 7,8-dihydroneopterin aldolase/epimerase/oxygenase: Y015_04790.
(5) 6-(Hydroxymethyl)-7,8-dihydropterin => 6-Hydroxymethyl-7,8-dihydropterin diphosphate. ATP + 6-(Hydroxymethyl)-7,8-dihydropterin <=> AMP + 6-Hydroxymethyl-7,8-dihydropterin diphosphate (R03503, EC 2.7.6.3). Catalysed by 2-amino-4-hydroxy-6-hydroxymethyldihydropteridine diphosphokinase / dihydropteroate synthase: Y015_04785.
(6) From the product of step 4: 6-(Hydroxymethyl)-7,8-dihydropterin => Dihydropteroate. 6-(Hydroxymethyl)-7,8-dihydropterin + 4-Aminobenzoate <=> Dihydropteroate + H2O (R03066, EC 2.5.1.15). Catalysed by 2-amino-4-hydroxy-6-hydroxymethyldihydropteridine diphosphokinase / dihydropteroate synthase: Y015_04785.
(7) From the product of step 5: 6-Hydroxymethyl-7,8-dihydropterin diphosphate => Dihydropteroate. 6-Hydroxymethyl-7,8-dihydropterin diphosphate + 4-Aminobenzoate <=> Diphosphate + Dihydropteroate (R03067, EC 2.5.1.15). Catalysed by 2-amino-4-hydroxy-6-hydroxymethyldihydropteridine diphosphokinase / dihydropteroate synthase: Y015_04785.
(8) Dihydropteroate => Dihydrofolate. ATP + Dihydropteroate + L-Glutamate <=> ADP + Orthophosphate + Dihydrofolate (R02237, EC 6.3.2.12, 6.3.2.17). Catalysed by dihydrofolate synthase / folylpolyglutamate synthase: Y015_04775.
(9) Dihydrofolate <=> Tetrahydrofolate. Tetrahydrofolate + NAD+ <=> Dihydrofolate + NADH + H+ (R00936, EC 1.5.1.3). Catalysed by dihydrofolate reductase: Y015_04780. Alternatively: Tetrahydrofolate + NADP+ <=> Dihydrofolate + NADPH + H+ (R00939, EC 1.5.1.3). Catalysed by dihydrofolate reductase: Y015_04780.

Further reactions
  7,8-Dihydroneopterin => 7,8-Dihydroxanthopterin. 7,8-Dihydroneopterin + Oxygen <=> 7,8-Dihydroxanthopterin + Formate + Glycolaldehyde (R11037, EC 1.13.11.81). Catalysed by 7,8-dihydroneopterin aldolase/epimerase/oxygenase: Y015_04790.
  7,8-Dihydroneopterin <=> 7,8-Dihydromonapterin (R11073, EC 5.1.99.8). Catalysed by 7,8-dihydroneopterin aldolase/epimerase/oxygenase: Y015_04790.
  Dihydrofolate <=> Folate. Dihydrofolate + NAD+ <=> Folate + NADH + H+ (R02235, EC 1.5.1.3). Catalysed by dihydrofolate reductase: Y015_04780.
  Folate => Tetrahydrofolate. Tetrahydrofolate + 2 NAD+ <=> Folate + 2 NADH + 2 H+ (R00937, EC 1.5.1.3). Catalysed by dihydrofolate reductase: Y015_04780.
  Tetrahydrofolate <=> THF-L-glutamate. ATP + Tetrahydrofolate + L-Glutamate <=> ADP + Orthophosphate + THF-L-glutamate (R00942, EC 6.3.2.17). Catalysed by dihydrofolate synthase / folylpolyglutamate synthase: Y015_04775.
  Folate => Tetrahydrofolate. Tetrahydrofolate + 2 NADP+ <=> Folate + 2 NADPH + 2 H+ (R00940, EC 1.5.1.3). Catalysed by dihydrofolate reductase: Y015_04780.
  Dihydrofolate <=> Folate. Dihydrofolate + NADP+ <=> Folate + NADPH + H+ (R02236, EC 1.5.1.3). Catalysed by dihydrofolate reductase: Y015_04780.
  7,8-Dihydrobiopterin => Tetrahydrobiopterin. Tetrahydrobiopterin + NADP+ <=> 7,8-Dihydrobiopterin + NADPH + H+ (R11765, EC 1.5.1.3). Catalysed by dihydrofolate reductase: Y015_04780.
  THF-polyglutamate <=> THF-polyglutamate. ATP + THF-polyglutamate(n) + L-Glutamate <=> ADP + Orthophosphate + THF-polyglutamate(n+1) (R04241, EC 6.3.2.17). Catalysed by dihydrofolate synthase / folylpolyglutamate synthase: Y015_04775.

Compounds on the reference map, across all species
GTP; Tetrahydrofolate; 5-Phospho-alpha-D-ribose 1-diphosphate; 4-Hydroxybenzoate; Chorismate; Glycolaldehyde; Dihydrobiopterin; Tetrahydrobiopterin; Dihydrofolate; Folate; 4-Aminobenzoate; Sepiapterin; Dihydropteroate; 5,6,7,8-Tetrahydromethanopterin; 6-(Hydroxymethyl)-7,8-dihydropterin; 2,5-Diamino-6-(5-phospho-D-ribosylamino)pyrimidin-4(3H)-one; Pyrimidodiazepine; 7,8-Dihydrobiopterin; THF-polyglutamate; 6-Pyruvoyltetrahydropterin; 6-Lactoyl-5,6,7,8-tetrahydropterin; 6-Hydroxymethyl-7,8-dihydropterin diphosphate; 7,8-Dihydroneopterin; 7,8-Dihydroneopterin 3'-triphosphate; Formamidopyrimidine nucleoside triphosphate; 2,5-Diaminopyrimidine nucleoside triphosphate; Molybdopterin; Dihydroneopterin phosphate; Neopterin; 7,8-Dihydromethanopterin; 2,5-Diamino-6-(5'-triphosphoryl-3',4'-trihydroxy-2'-oxopentyl)-amino-4-oxopyrimidine; Biopterin; THF-L-glutamate; 4-Amino-4-deoxychorismate; 4a-Hydroxytetrahydrobiopterin; 7-Cyano-7-carbaguanine; 7-Aminomethyl-7-carbaguanine; Molybdoenzyme molybdenum cofactor; Precursor Z; Tetrahydrosarcinapterin; Adenylated molybdopterin; Guanylyl molybdenum cofactor; 6-Carboxy-5,6,7,8-tetrahydropterin; 7-Carboxy-7-carbaguanine; L-threo-Tetrahydrobiopterin; 4-(beta-D-Ribofuranosyl)aniline 5'-phosphate; N-[(7,8-Dihydropterin-6-yl)methyl]-4-(beta-D-ribofuranosyl)aniline 5'-phosphate; 7,8-Dihydroneopterin 2'-phosphate; 7,8-Dihydroneopterin 2',3'-cyclic phosphate; 5,6,7,8-Tetrahydromonapterin; 7,8-Dihydromonapterin; 7,8-Dihydroxanthopterin; 7,8-Dihydromonapterin 3'-triphosphate; 4-(beta-D-Ribofuranosyl)phenol 5'-phosphate; (8S)-3',8-Cyclo-7,8-dihydroguanosine 5'-triphosphate; Cytidylyl molybdenum cofactor; Thio-molybdenum cofactor; 6-(1'-Hydroxy-2'-oxopropyl)-tetrahydropterin

The pathway described above: Folate biosynthesis - Chlamydia muridarum Nigg CM972
KEGG pathway cmur00790
Class: Metabolism > Metabolism of cofactors and vitamins

Modules complete in this genome
  Tetrahydrofolate biosynthesis, mediated by ribA and trpF, GTP => THF (M00840)

Related pathways
  Purine metabolism; Phenylalanine, tyrosine and tryptophan biosynthesis; One carbon pool by folate; Methane metabolism
